metaCycRxns (SysBioChalmers/RAVEN): anhydromuropeptides recycling I
Organism: an organism or community that the file does not name
12 reactions.

reaction | equation | compartment | EC | gene rule | PMID
RXN0-5225: N-acetylmuramic acid L-alanine amidase | GlcNAc-1,6-anhMurNAc-L-Ala-gamma-D-Glu-DAP-D-Ala + H2O => N-acetyl-beta-D-glucosamine(anhydrous)-N-acetylmuramate + L-Ala-gamma-D-Glu-DAP-D-Ala | several | 3.5.1.28 | - | -
RXN0-5226 | N-acetyl-beta-D-glucosamine(anhydrous)-N-acetylmuramate + H2O => (2R)-2-{[(1R,2S,3R,4R,5R)-4-acetamido-2-hydroxy-6,8-dioxabicyclo[3.2.1]oct-3-yl]oxy}propanoate + N-Acetyl-beta-D-glucosamine | several | 3.2.1.52 | - | -
RXN0-4621: ATP:1,6-anhydro-N-acetyl-beta-muramate 6-phosphotransferase | ATP + (2R)-2-{[(1R,2S,3R,4R,5R)-4-acetamido-2-hydroxy-6,8-dioxabicyclo[3.2.1]oct-3-yl]oxy}propanoate + H2O => ADP + 2-acetamido-3-O-[(1R)-1-carboxylatoethyl]-2-deoxy-6-O-phosphonato-beta-D-glucopyranose + H+ | several | 2.7.1.170 | - | -
RXN0-4641: MurNAc-6-P etherase | 2-acetamido-3-O-[(1R)-1-carboxylatoethyl]-2-deoxy-6-O-phosphonato-beta-D-glucopyranose + H2O <=> D-Lactate + N-Acetyl-D-glucosamine 6-phosphate | several | 4.2.1.126 | - | -
NAG6PDEACET-RXN: N-Acetyl-D-glucosamine-6-phosphate amidohydrolase | N-Acetyl-D-glucosamine 6-phosphate + H2O => Acetate + D-Glucosamine phosphate | several | 3.5.1.25 | - | -
5.4.2.10-RXN: D-Glucosamine 1-phosphate 1,6-phosphomutase | D-Glucosamine phosphate <=> D-Glucosamine1-phosphate | several | 5.4.2.10 | - | -
2.3.1.157-RXN: Acetyl-CoA:D-glucosamine-1-phosphate N-acetyltransferase | Acetyl-CoA + D-Glucosamine1-phosphate => CoA + 2-acetamido-2-deoxy-1-O-phosphonato-alpha-D-glucopyranose + H+ | several | 2.3.1.157 | - | -
NAG1P-URIDYLTRANS-RXN: UTP:N-acetyl-alpha-D-glucosamine-1-phosphate uridylyltransferase | 2-acetamido-2-deoxy-1-O-phosphonato-alpha-D-glucopyranose + H+ + UTP => PPi + UDP-N-acetylglucosamine | several | 2.7.7.23 | - | -
UDPNACETYLGLUCOSAMENOLPYRTRANS-RXN: Phosphoenolpyruvate:UDP-N-acetyl-D-glucosamine | Phosphoenolpyruvate + UDP-N-acetylglucosamine => Phosphate + UDP-N-acetylglucosamine enolpyruvate | several | 2.5.1.7 | - | -
UDPNACETYLMURAMATEDEHYDROG-RXN: UDP-N-acetylmuramate:NADP+ oxidoreductase | NADPH + H+ + UDP-N-acetylglucosamine enolpyruvate => NADP + UDP-MurNAc | several | 1.3.1.98 | - | -
RXN0-2361 | ATP + L-Ala-D-Glu-meso-A2pm + UDP-MurNAc => ADP + H+ + Phosphate + UDP-N-acetylmuramoyl-L-alanyl-D-gamma-glutamyl-meso-2-6-diaminopimelate | several | 6.3.2.45 | - | -
RXN0-5227: L-lysyl-D-alanine carboxypeptidase | L-Ala-gamma-D-Glu-DAP-D-Ala + H2O => D-Alanine + L-Ala-D-Glu-meso-A2pm | several | 3.4.17.13 | - | -